Aminoacyl-tRNA biosynthesis in Desulfovibrio vulgaris (strain Miyazaki F / DSM 19637)
Subsystem of Path2Models BMID000000140595, a genome-scale metabolic model of Desulfovibrio vulgaris (strain Miyazaki F / DSM 19637). It holds 25 reactions and 28 genes.
The model assigns no subsystems; reactions are grouped by the KEGG pathway of their KEGG reaction, so a group may be only a fragment of its pathway. Arrows are two-way because the pipeline did not curate directions.

reaction | equation | compartment | EC | gene rule | PMID
MNXR55909_i: selenophosphate:L-seryl-tRNASec selenium transferase | H(+) + phosphate + L-selenocysteinyl-tRNA(Sec) <=> selenophosphate + L-seryl-tRNA(Sec) | intracellular | 2.9.1.1 | DvMF_1311 | -
MNXR60695_i: L-serine:tRNASec ligase (AMP-forming) | H(+) + ATP + L-serine + tRNA(Sec) <=> diphosphate(3-) + AMP + L-seryl-tRNA(Sec) | intracellular | 6.1.1.11 | DvMF_2224 | -
MNXR48752_i: L-glutamate:tRNA(Glu) ligase (AMP-forming) | ATP + L-glutamate + tRNA(Glu) <=> diphosphate(3-) + AMP + L-glutamyl-tRNA(Glu) | intracellular | 6.1.1.17, 6.1.1.24 | DvMF_0334 or DvMF_0996 | -
MNXR59559_i: Glu-tRNA(Gln):L-glutamine amido-ligase(ADP-forming) | H2O + ATP + L-glutamine zwitterion + L-glutamyl-tRNA(Glu) <=> 2 H(+) + ADP + L-glutamate + Gln-tRNA(Gln) + phosphate | intracellular | 6.3.5.7 | DvMF_0578 or DvMF_2837 or DvMF_2838 | -
MNXR35885_i: L-Glutamine:tRNA(Gln) ligase (AMP-forming) | H(+) + diphosphate(3-) + AMP + Gln-tRNA(Gln) <=> ATP + L-glutamine zwitterion + tRNA(Gln) | intracellular | 6.1.1.18 | DvMF_1485 | -
MNXR36000_i: Asp-tRNA(Asn):L-glutamine amido-ligase (ADP-forming) | H2O + ATP + L-glutamine zwitterion + L-aspartyl-tRNA(Asn) <=> 2 H(+) + ADP + L-glutamate + Asn-tRNA(Asn) + phosphate | intracellular | 6.3.5.6 | DvMF_0578 or DvMF_2837 or DvMF_2838 | -
MNXR48605_i: L-Asparagine:tRNA(Asn) ligase (AMP-forming) | H(+) + diphosphate(3-) + AMP + Asn-tRNA(Asn) <=> L-asparagine zwitterion + ATP + tRNA(Asn) | intracellular | 6.1.1.22 | DvMF_2087 | -
MNXR48610_i: L-Isoleucine:tRNA(Ile) ligase (AMP-forming) | H(+) + diphosphate(3-) + AMP + L-isoleucyl-tRNA(Ile) <=> L-isoleucine zwitterion + ATP + tRNA(Ile) | intracellular | 6.1.1.5 | DvMF_0266 | -
MNXR48609_i: L-Histidine:tRNA(His) ligase (AMP-forming) | H(+) + diphosphate(3-) + AMP + L-histidyl-tRNA(His) <=> L-histidine zwitterion + ATP + tRNA(His) | intracellular | 6.1.1.21 | DvMF_2037 | -
MNXR48614_i: L-Phenylalanine:tRNA(Ala) ligase (AMP-forming) | H(+) + diphosphate(3-) + AMP + L-phenylalanyl-tRNA(Phe) <=> ATP + tRNA(Phe) + L-phenylalanine | intracellular | 6.1.1.20 | DvMF_0979 or DvMF_0980 | -
MNXR48603_i: L-Arginine:tRNA(Arg) ligase (AMP-forming) | 2 H(+) + diphosphate(3-) + AMP + Arg-tRNA(Arg) <=> ATP + L-argininium(1+) + tRNA(Arg) | intracellular | 6.1.1.19 | DvMF_0850 | -
MNXR55176_i: L-Cysteine:tRNA(Cys) ligase (AMP-forming) | H(+) + ATP + L-cysteine zwitterion + tRNA(Cys) <=> diphosphate(3-) + AMP + L-cysteinyl-tRNA(Cys) | intracellular | 6.1.1.16 | DvMF_0482 | -
MNXR48608_i: glycine:tRNA(Gly) ligase (AMP-forming) | H(+) + diphosphate(3-) + AMP + glycyl-tRNA(Gly) <=> glycine + ATP + tRNA(Gly) | intracellular | 6.1.1.14 | DvMF_0290 or DvMF_0291 | -
MNXR55086_i: L-Aspartate:tRNA(Asp) ligase (AMP-forming) | ATP + L-aspartate(1-) + tRNA(Asp) <=> diphosphate(3-) + AMP + L-aspartyl-tRNA(Asn) | intracellular | 6.1.1.12, 6.1.1.23 | DvMF_2038 | -
MNXR48615_i: L-Serine:tRNA(Ser) ligase (AMP-forming) | H(+) + diphosphate(3-) + AMP + L-seryl-tRNA(Ser) <=> ATP + L-serine + tRNA(Ser) | intracellular | 6.1.1.11 | DvMF_2224 | -
MNXR48613_i: L-Methionine:tRNAMet ligase (AMP-forming) | H(+) + diphosphate(3-) + AMP + Met-tRNA(Met) <=> ATP + L-methionine zwitterion + tRNA(Met) | intracellular | 6.1.1.10 | DvMF_0759 | -
MNXR50045_i: L-Valine:tRNAVal ligase (AMP-forming) | H(+) + diphosphate(3-) + AMP + L-valyl-tRNA(Val) <=> L-valine zwitterion + ATP + tRNA(Val) | intracellular | 6.1.1.9 | DvMF_2765 | -
MNXR39686_i: L-Alanine:tRNA(Ala) ligase (AMP-forming) | H(+) + diphosphate(3-) + AMP + Ala-tRNA(Ala) <=> ATP + L-alanine zwitterion + tRNA(Ala) | intracellular | 6.1.1.7 | DvMF_0877 | -
MNXR55679_i: L-Lysine:tRNALys ligase (AMP-forming) | H(+) + ATP + L-lysinium(1+) + MNXM95609 <=> diphosphate(3-) + AMP + L-lysyl-tRNA(Lys) | intracellular | 6.1.1.6 | DvMF_2993 | -
MNXR48611_i: L-Leucine:tRNA(Leu) ligase (AMP-forming) | H(+) + diphosphate(3-) + AMP + Leu-tRNA(Leu) <=> L-leucine zwitterion + ATP + tRNA(Leu) | intracellular | 6.1.1.4 | DvMF_3090 | -
MNXR48616_i: L-Threonine:tRNA(Thr) ligase (AMP-forming) | H(+) + diphosphate(3-) + AMP + L-threonyl-tRNA(Thr) <=> L-threonine zwitterion + ATP + tRNA(Thr) | intracellular | 6.1.1.3 | DvMF_0984 | -
MNXR48617_i: L-Tryptophan -tRNA(Trp) ligase (AMP-forming) | H(+) + diphosphate(3-) + AMP + L-tryptophyl-tRNA(Trp) <=> ATP + tRNA(Trp) + L-tryptophan zwitterion | intracellular | 6.1.1.2 | DvMF_2336 | -
MNXR39679_i: L-Tyrosine:tRNA(Tyr) ligase (AMP-forming) | H(+) + diphosphate(3-) + AMP + L-tyrosyl-tRNA(Tyr) <=> ATP + L-tyrosine zwitterion + tRNA(Tyr) | intracellular | 6.1.1.1 | DvMF_1356 | -
MNXR39691_i: L-proline:tRNA(Pro) ligase (AMP-forming) | H(+) + diphosphate(3-) + AMP + L-prolyl-tRNA(Pro) <=> L-proline + ATP + tRNA(Pro) | intracellular | 6.1.1.15 | DvMF_0121 | -
MNXR55425_i: 10-Formyltetrahydrofolate:L-methionyl-tRNA N-formyltransferase | (6S)-5,6,7,8-tetrahydrofolate + N-formylmethionyl-tRNA(fMet) <=> 10-formyltetrahydrofolate(2-) + Met-tRNA(Met) | intracellular | 2.1.2.9 | DvMF_2040 | -

Genes: DvMF_1311, DvMF_2040, DvMF_0334, DvMF_0996, DvMF_0266, DvMF_2087, DvMF_2037, DvMF_0979, DvMF_0980, DvMF_0850, DvMF_1485, DvMF_0482, DvMF_0290, DvMF_0291, DvMF_2038, DvMF_2224, DvMF_0759, DvMF_2765, DvMF_0877, DvMF_2993, DvMF_3090, DvMF_0984, DvMF_2336, DvMF_1356, DvMF_0121, DvMF_0578, DvMF_2837, DvMF_2838